Toluene degradation in an organism or community that the file does not name
Subsystem of Unconfirmed_Organism:_Genus_species_SEED_model (diCenzo-GC/M14_genome_analyses), a genome-scale metabolic model of an organism or community that the file does not name. It holds 3 reactions and 8 genes.
The model file names no subsystems; reactions are grouped by the subsystem or pathway that their identifiers have in BiGG, VMH, KEGG or MetaCyc, so a group may be only a fragment of its pathway.

1. toluene 4 sulfonate NADH oxygen oxidoreductase 3 4 hydroxylating sulfite forming (rxn03606_c0), EC 1.14.12.-
   NADH + O2 + H+ + Tosylate <-> NAD + Sulfite + 4-Methylcatechol  (cytosol_0)
   Genes: BLJAPNOD_03832 or BLJAPNOD_01971

2. 4-Methylcatechol:oxygen 1,2-oxidoreductase(decyclizing) (rxn03611_c0), EC 1.13.11.1
   O2 + 4-Methylcatechol <-> 2 H+ + 3-Methyl-cis,cis-muconate  (cytosol_0)
   Genes: BLJAPNOD_04187 or CDS_4113

3. (3S)-3-Hydroxyacyl-CoA:NAD+ oxidoreductase (rxn03860_c0), EC 1.1.1.35
   NAD + (Hydroxymethylphenyl)succinyl-CoA <-> NADH + H+ + Benzoylsuccinyl-CoA  (cytosol_0)
   Genes: BLJAPNOD_06174 or BLJAPNOD_00087 or BLJAPNOD_06799 or BLJAPNOD_02004